Slophii42_110 (maureencarey/paradigm): Nucleotide Salvage Pathway
Organism: an organism or community that the file does not name
52 reactions and 27 genes.
The model file names no subsystems; reactions are grouped by the subsystem or pathway that their identifiers have in BiGG, VMH, KEGG or MetaCyc, so a group may be only a fragment of its pathway.

1. Adenosine kinase (ADNK1), EC 2.7.1.74, 2.7.1.20
   Adenosine + ATP -> ADP + AMP + H+  (cytoplasm)
   Genes: SLOPH_106 or SLOPH_105 or SLOPH_108-t26_1-p1 or SLOPH_1423-t26_1-p1

2. Deoxyuridine kinase (ATP:Deoxyuridine) (DURIK1), EC 2.7.1.145, 2.7.1.21
   ATP + Deoxyuridine -> ADP + DUMP + H+  (cytoplasm)
   Genes: SLOPH_1951-t26_1-p1

3. Uridylate kinase (dUMP) (URIDK2r), EC 2.7.4.13, 2.7.4.9, 2.7.4.4
   ATP + DUMP -> ADP + DUDP  (cytoplasm)
   Genes: SLOPH_254-t26_1-p1 or SLOPH_2696-t26_1-p1

4. Nucleoside-diphosphate kinase (ATP:dUDP) (NDPK6), EC 2.7.4.6
   ATP + DUDP -> ADP + DUTP  (cytoplasm)
   Genes: SLOPH_108-t26_1-p1 or SLOPH_1405-t26_1-p1

5. DUTP diphosphatase (DUTPDP), EC 3.6.1.-, 3.6.1.9, 3.6.1.23
   DUTP + H2O -> DUMP + H+ + Diphosphate  (cytoplasm)
   Genes: SLOPH_1406-t26_1-p1 or SLOPH_328-t26_1-p1 or SLOPH_329-t26_1-p1

6. Thymidylate synthase (TMDS), EC 2.1.1.45
   DUMP + 5,10-Methylenetetrahydrofolate -> 7,8-Dihydrofolate + DTMP  (cytoplasm)
   Genes: SLOPH_1953-t26_1-p1

7. DTMP kinase (DTMPK), EC 2.7.4.13, 2.7.4.9, 2.7.4.12
   ATP + DTMP -> ADP + DTDP  (cytoplasm)
   Genes: SLOPH_2696-t26_1-p1

8. Nucleoside-diphosphate kinase (ATP:dTDP) (NDPK4), EC 2.7.4.6
   ATP + DTDP -> ADP + DTTP  (cytoplasm)
   Genes: SLOPH_108-t26_1-p1 or SLOPH_1405-t26_1-p1

9. Nucleoside triphosphate pyrophosphorylase (dttp) (NTPP7), EC 3.6.1.19, 3.6.1.9
   DTTP + H2O -> DTMP + H+ + Diphosphate  (cytoplasm)
   Genes: SLOPH_1406

10. Ribonucleoside-diphosphate reductase (ADP) (glutaredoxin) (RNDR1b)
   ADP + Glutaredoxin (reduced) -> DADP + Glutaredoxin (oxidized) + H2O  (cytoplasm)
   Genes: SLOPH_395-t26_1-p1

11. Nucleoside-diphosphate kinase (ATP:dADP) (NDPK8), EC 2.7.4.6
   ATP + DADP -> ADP + DATP  (cytoplasm)
   Genes: SLOPH_108-t26_1-p1 or SLOPH_1405-t26_1-p1

12. Ribonucleoside-diphosphate reductase (GDP) (glutaredoxin) (RNDR2b)
   GDP + Glutaredoxin (reduced) -> DGDP + Glutaredoxin (oxidized) + H2O  (cytoplasm)
   Genes: SLOPH_395-t26_1-p1

13. Nucleoside-diphosphate kinase (ATP:dGDP) (NDPK5), EC 2.7.4.6
   ATP + DGDP -> ADP + DGTP  (cytoplasm)
   Genes: SLOPH_108-t26_1-p1 or SLOPH_1405-t26_1-p1

14. Nucleoside triphosphate pyrophosphorylase (dgtp) (NTPP1), EC 3.6.1.-, 3.6.1.19, 3.6.1.9
   DGTP + H2O -> DGMP + H+ + Diphosphate  (cytoplasm)
   Genes: SLOPH_1406-t26_1-p1

15. Deoxyguanylate kinase (dGMP:ATP) (DGK1), EC 2.7.4.13, 2.7.4.8, 2.7.4.12
   ATP + DGMP -> ADP + DGDP  (cytoplasm)
   Genes: SLOPH_414-t26_1-p1

16. Nucleoside triphosphatase  dGTP (NTP4), EC 3.6.1.15
   DGTP + H2O -> DGDP + H+ + Phosphate  (cytoplasm)
   Genes: SLOPH_1406-t26_1-p1

17. Nucleoside triphosphate tripolyhydrolase (NTPTP1), EC 3.1.5.1
   DGTP + H2O -> Deoxyguanosine + Inorganic triphosphate  (cytoplasm)

18. Purine-nucleoside phosphorylase (Deoxyguanosine) (PUNP4), EC 2.4.2.4, 2.4.2.1
   Deoxyguanosine + Phosphate <-> 2-Deoxy-D-ribose 1-phosphate + Guanine  (cytoplasm)

19. Ribonucleoside-diphosphate reductase (UDP) (glutaredoxin) (RNDR4b)
   Glutaredoxin (reduced) + UDP -> DUDP + Glutaredoxin (oxidized) + H2O  (cytoplasm)
   Genes: SLOPH_395-t26_1-p1

20. ATP:cytidine 5'-phosphotransferase (CYTDK1), EC 2.7.1.48, 2.7.1.213
   ATP + Cytidine -> ADP + CMP + H+  (cytoplasm)
   Genes: SLOPH_2043-t26_1-p1

21. Deoxyadenylate kinase (DADK), EC 2.7.4.13, 2.7.4.11, 2.7.4.3
   ATP + DAMP -> ADP + DADP  (cytoplasm)
   Genes: (SLOPH_108-t26_1-p1 and SLOPH_108-t26_1-p1) or SLOPH_108-t26_1-p1 or SLOPH_2407-t26_1-p1

22. Nucleoside-triphosphatase (GTP) (NTP3), EC 3.6.5.3, 3.6.1.5, 3.6.5.4, 3.6.5.1, 3.6.5.5, 3.6.5.2, 3.6.5.6, 3.6.1.15
   GTP + H2O -> GDP + H+ + Phosphate  (cytoplasm)
   Genes: SLOPH_1406-t26_1-p1

23. Nucleoside triphosphate pyrophosphorylase (xtp) (NTPP11), EC 3.6.1.-, 3.6.1.66
   H2O + XTP -> H+ + Diphosphate + Xanthosine 5'-phosphate  (cytoplasm)
   Genes: SLOPH_1406-t26_1-p1

24. Thymidine kinase (ATP:thymidine) (TMDK1), EC 2.7.1.145, 2.7.1.21
   ATP + Thymidine -> ADP + DTMP + H+  (cytoplasm)
   Genes: SLOPH_1951-t26_1-p1 or SLOPH_2696-t26_1-p1

25. Uridine kinase  ATPUridine (URIK1), EC 2.7.1.48, 2.7.1.213
   ATP + Uridine -> ADP + H+ + UMP  (cytoplasm)
   Genes: SLOPH_2043-t26_1-p1

26. UMP kinase (UMPK), EC 2.7.4.4, 2.7.4.22, 2.7.4.14
   ATP + UMP -> ADP + UDP  (cytoplasm)
   Genes: SLOPH_254-t26_1-p1

27. Adentylate kinase (GTP) (ADK3), EC 2.7.4.10, 2.7.4.4
   AMP + GTP -> ADP + GDP  (cytoplasm)
   Genes: SLOPH_108-t26_1-p1

28. AMP nucleosidase (AMPN), EC 3.2.2.4
   AMP + H2O -> Adenine + Alpha-D-Ribose 5-phosphate  (cytoplasm)
   Genes: SLOPH_107-t26_1-p1

29. Ap4A synthetase (AP4AS), EC 2.7.7
   2 ATP + H+ -> P1,P4-Bis(5'-adenosyl) tetraphosphate + Diphosphate  (cytoplasm)
   Genes: SLOPH_1334-t26_1-p1

30. Nucleoside-diphosphate kinase (ATP:GDP) (NDPK1), EC 2.7.4.6
   ATP + GDP -> ADP + GTP  (cytoplasm)
   Genes: SLOPH_108-t26_1-p1 or SLOPH_1405-t26_1-p1

31. Nucleoside-diphosphate kinase (ATP:UDP) (NDPK2), EC 2.7.4.6
   ATP + UDP -> ADP + UTP  (cytoplasm)
   Genes: SLOPH_108-t26_1-p1 or SLOPH_1405-t26_1-p1

32. Nucleoside triphosphate pyrophosphorylase (utp) (NTPP8), EC 3.6.1.8, 3.6.1.9
   H2O + UTP -> H+ + Diphosphate + UMP  (cytoplasm)
   Genes: SLOPH_1406-t26_1-p1

33. Ribonucleoside-diphosphate reductase (GDP) (RNDR2), EC 1.17.4.1
   GDP + Reduced thioredoxin -> DGDP + H2O + Oxidized thioredoxin  (cytoplasm)
   Genes: (SLOPH_1561-t26_1-p1 and SLOPH_1562-t26_1-p1) or SLOPH_1561-t26_1-p1 or SLOPH_2462-t26_1-p1

34. Adenylate kinase (ADK1), EC 2.7.4.3
   AMP + ATP -> 2 ADP  (cytoplasm)
   Genes: SLOPH_108-t26_1-p1

35. Adentylate kinase (ITP) (ADK4)
   AMP + ITP -> ADP + IDP  (cytoplasm)
   Genes: SLOPH_108-t26_1-p1

36. Cytidine kinase (GTP) (CYTDK2), EC 2.7.1.48, 2.7.1.213
   Cytidine + GTP -> CMP + GDP + H+  (cytoplasm)
   Genes: SLOPH_2043-t26_1-p1

37. Cytidylate kinase (CMP) (CYTK1), EC 2.7.4.25, 2.7.4.14
   ATP + CMP -> ADP + CDP  (cytoplasm)
   Genes: SLOPH_253-t26_1-p1 or SLOPH_254-t26_1-p1

38. Nucleoside-diphosphate kinase (ATP:CDP) (NDPK3), EC 2.7.4.6
   ATP + CDP -> ADP + CTP  (cytoplasm)
   Genes: SLOPH_108-t26_1-p1 or SLOPH_1405-t26_1-p1

39. Nucleoside-triphosphatase (CTP) (NTP5), EC 3.6.1.5, 3.6.1.15
   CTP + H2O -> CDP + H+ + Phosphate  (cytoplasm)
   Genes: SLOPH_1406-t26_1-p1

40. Ribonucleoside-diphosphate reductase (CDP) (RNDR3), EC 1.17.4.1
   CDP + Reduced thioredoxin -> DCDP + H2O + Oxidized thioredoxin  (cytoplasm)
   Genes: (SLOPH_1561-t26_1-p1 and SLOPH_1562-t26_1-p1) or SLOPH_1561-t26_1-p1 or SLOPH_2462-t26_1-p1

41. Nucleoside-diphosphate kinase (ATP:dCDP) (NDPK7), EC 2.7.4.6
   ATP + DCDP -> ADP + DCTP  (cytoplasm)
   Genes: SLOPH_108-t26_1-p1 or SLOPH_1405-t26_1-p1

42. DCTP deaminase (DCTPD), EC 3.5.4.13
   DCTP + H2O + H+ -> DUTP + Ammonium  (cytoplasm)
   Genes: SLOPH_252-t26_1-p1

43. Ribonucleoside-diphosphate reductase (CDP) (glutaredoxin) (RNDR3b)
   CDP + Glutaredoxin (reduced) -> DCDP + Glutaredoxin (oxidized) + H2O  (cytoplasm)
   Genes: SLOPH_395-t26_1-p1

44. Cytidylate kinase (dCMP) (CYTK2), EC 2.7.4.13, 2.7.4.25, 2.7.4.14
   ATP + DCMP -> ADP + DCDP  (cytoplasm)
   Genes: SLOPH_254-t26_1-p1 or SLOPH_253-t26_1-p1

45. Nucleoside triphosphate pyrophosphorylase (gtp) (NTPP2), EC 3.6.1.-, 3.6.1.9, 3.6.1.8
   GTP + H2O -> GMP + H+ + Diphosphate  (cytoplasm)
   Genes: SLOPH_1406-t26_1-p1

46. Guanylate kinase (GMP:ATP) (GK1), EC 2.7.4.8
   ATP + GMP -> ADP + GDP  (cytoplasm)
   Genes: SLOPH_414-t26_1-p1

47. Nucleoside triphosphate pyrophosphorylase (itp) (NTPP9), EC 3.6.1.-, 3.6.1.9, 3.6.1.8
   H2O + ITP -> H+ + IMP + Diphosphate  (cytoplasm)
   Genes: SLOPH_1406-t26_1-p1

48. Ribonucleoside-diphosphate reductase (ADP) (RNDR1), EC 1.17.4.1
   ADP + Reduced thioredoxin -> DADP + H2O + Oxidized thioredoxin  (cytoplasm)
   Genes: (SLOPH_1561-t26_1-p1 and SLOPH_1562-t26_1-p1) or SLOPH_1561-t26_1-p1 or SLOPH_2462-t26_1-p1

49. Ribonucleoside-diphosphate reductase (UDP) (RNDR4), EC 1.17.4.1
   Reduced thioredoxin + UDP -> DUDP + H2O + Oxidized thioredoxin  (cytoplasm)
   Genes: (SLOPH_1561-t26_1-p1 and SLOPH_1562-t26_1-p1) or SLOPH_1561-t26_1-p1 or SLOPH_2462-t26_1-p1

50. Uridine kinase (GTP:Uridine) (URIK2), EC 2.7.1.48
   GTP + Uridine -> GDP + H+ + UMP  (cytoplasm)
   Genes: SLOPH_2043-t26_1-p1

51. Guanylate cyclase (GUACYC), EC 4.6.1.1, 4.6.1.2
   GTP -> 3',5'-Cyclic GMP + Diphosphate  (cytoplasm)
   Genes: SLOPH_1777 or SLOPH_2165 or SLOPH_2571

52. Xanthine dehydrogenase (XAND), EC 1.17.1.4
   H2O + NAD+ + Xanthine -> H+ + NADH + Urate  (cytoplasm)